One subsystem of SRR9220487.asm1 (Gibbons-Lab/2021_microbiome_course_data), a genome-scale metabolic model of an organism or community that the file does not name: 401 reactions and 333 genes (part 3 of 3).
The model file names no subsystems; reactions are grouped by the subsystem or pathway that their identifiers have in BiGG, VMH, KEGG or MetaCyc, so a group may be only a fragment of its pathway.

reaction | equation | compartment | EC | gene rule | PMID
Pantothenate sodium symporter (periplasm) | Sodium [periplasm] + (R)-Pantothenate [periplasm] => Sodium [cytosol] + (R)-Pantothenate [cytosol] | several | - | k141_33_277 | -
Propanal transport via channel (periplasm) | Propanal [cytosol] <=> Propanal [periplasm] | several | - | - | -
H+/Propionate symporter (periplasm) | H+ [periplasm] + Propionate (n-C3:0) [periplasm] => H+ [cytosol] + Propionate (n-C3:0) [cytosol] | several | - | k141_107_71 | -
Na+/Propionate symporter (periplasm) | Sodium [periplasm] + Propionate (n-C3:0) [periplasm] => Sodium [cytosol] + Propionate (n-C3:0) [cytosol] | several | - | k141_107_71 or k141_25_29 | -
3-phenylpropionate transport via proton symport, reversible (periplasm) | H+ [periplasm] + Phenylpropanoate [periplasm] => H+ [cytosol] + Phenylpropanoate [cytosol] | several | - | k141_122_130 | -
L-Prolinylglycine (Pro-Gly) transport via ABC system (periplasm) | ATP [cytosol] + H2O [cytosol] + L-Prolinylglycine [periplasm] => ADP [cytosol] + H+ [cytosol] + Phosphate [cytosol] + L-Prolinylglycine [cytosol] | several | - | k141_123_51 and k141_123_52 and k141_123_53 and k141_123_54 and k141_123_55 | -
L-proline transport via ABC system (periplasm) | ATP [cytosol] + H2O [cytosol] + L-Proline [periplasm] => ADP [cytosol] + H+ [cytosol] + Phosphate [cytosol] + L-Proline [cytosol] | several | - | k141_153_23 or (k141_109_74 and k141_109_75) or (k141_153_23 and k141_153_24 and k141_153_25) or (k141_2_43 and k141_53_27 and k141_53_28 and k141_53_29) or (k141_33_287 and k141_33_288 and k141_33_289 and k141_33_290) | -
L-proline reversible transport via proton symport (periplasm) | H+ [periplasm] + L-Proline [periplasm] => H+ [cytosol] + L-Proline [cytosol] | several | - | k141_107_32 or k141_121_102 | -
Na+/Proline-L symporter (periplasm) | Sodium [periplasm] + L-Proline [periplasm] => Sodium [cytosol] + L-Proline [cytosol] | several | - | k141_25_29 | -
Pseudouridine transport via permease | Pseudouridine [periplasm] => Pseudouridine [cytosol] | several | - | k141_109_115 | -
Putrescine transport via ABC system (periplasm) | ATP [cytosol] + H2O [cytosol] + Putrescine [periplasm] => ADP [cytosol] + H+ [cytosol] + Phosphate [cytosol] + Putrescine [cytosol] | several | 3.6.3.31 | k141_138_33 or (k141_138_32 and k141_138_33) or (k141_99_76 and k141_99_77) or (k141_138_32 and k141_138_33 and k141_138_35) or (k141_138_32 and k141_138_33 and k141_138_34 and k141_138_35) or (k141_13_26 and k141_13_27 and k141_13_28 and k141_13_29) or (k141_99_75 and k141_99_76 and k141_99_77 and k141_99_78) | -
Putrescine/ornithine antiporter (periplasm) | Ornithine [cytosol] + Putrescine [periplasm] <=> Ornithine [periplasm] + Putrescine [cytosol] | several | - | k141_137_112 | -
Arginine/ornithine antiporter (periplasm) | L-Arginine [periplasm] + Ornithine [cytosol] <=> L-Arginine [cytosol] + Ornithine [periplasm] | several | - | k141_91_111 | -
Arginine/agmatine antiport (periplasm) | Agmatine [cytosol] + L-Arginine [periplasm] <=> Agmatine [periplasm] + L-Arginine [cytosol] | several | - | k141_107_27 | -
L-arginine transport out via proton antiport (cytoplasm to periplasm) | L-Arginine [cytosol] + H+ [periplasm] => L-Arginine [periplasm] + H+ [cytosol] | several | - | k141_64_84 | -
L-arginine transport via ABC system (periplasm) | L-Arginine [periplasm] + ATP [cytosol] + H2O [cytosol] => ADP [cytosol] + L-Arginine [cytosol] + H+ [cytosol] + Phosphate [cytosol] | several | 3.6.3.21 | (k141_32_15 and k141_45_78) or (k141_45_76 and k141_45_77 and k141_45_78) or (k141_33_287 and k141_33_288 and k141_33_289 and k141_33_290) or (k141_45_74 and k141_45_76 and k141_45_77 and k141_45_78) or (k141_99_68 and k141_99_69 and k141_99_70 and k141_99_71) or (k141_99_68 and k141_99_69 and k141_99_70 and k141_99_71 and k141_99_72) | -
L lysine transport in via proton symport  periplasm | L-Arginine [periplasm] + H+ [periplasm] => L-Arginine [cytosol] + H+ [cytosol] | several | - | k141_109_107 | -
Ornithine transport via ABC system (periplasm) | ATP [cytosol] + H2O [cytosol] + Ornithine [periplasm] => ADP [cytosol] + H+ [cytosol] + Ornithine [cytosol] + Phosphate [cytosol] | several | 3.6.3.21 | (k141_45_76 and k141_45_77 and k141_45_78) or (k141_45_74 and k141_45_76 and k141_45_77 and k141_45_78) or (k141_45_76 and k141_45_77 and k141_45_78 and k141_99_72) | -
Putrescine transport in via proton symport | H+ [periplasm] + Putrescine [periplasm] => H+ [cytosol] + Putrescine [cytosol] | several | - | k141_120_66 or k141_137_112 or k141_32_114 | -
Pyridoxamine import | Pyridoxamine [periplasm] => Pyridoxamine [cytosol] | several | - | - | -
Pyridoxine import | Pyridoxine [periplasm] => Pyridoxine [cytosol] | several | - | - | -
Pyridoxal import | Pyridoxal [periplasm] => Pyridoxal [cytosol] | several | - | - | -
Pyruvate reversible transport via proton symport (periplasm) | H+ [periplasm] + Pyruvate [periplasm] => H+ [cytosol] + Pyruvate [cytosol] | several | - | k141_107_71 | -
Pyruvate transport via sodium symport | Sodium [periplasm] + Pyruvate [periplasm] => Sodium [cytosol] + Pyruvate [cytosol] | several | - | k141_107_71 | -
P methyltoluene passive diffusion | P-methyltoluene [periplasm] => P-methyltoluene [cytosol] | several | - | - | -
Quinateproton symport transport | H+ [periplasm] + Quinate [periplasm] => H+ [cytosol] + Quinate [cytosol] | several | - | k141_91_137 | -
D-ribose transport via ABC system (periplasm) | ATP [cytosol] + H2O [cytosol] + D-Ribose [periplasm] => ADP [cytosol] + H+ [cytosol] + Phosphate [cytosol] + D-Ribose [cytosol] | several | 3.6.3.17 | k141_109_100 or (k141_109_100 and k141_79_89 and k141_79_90) or (k141_110_6 and k141_79_89 and k141_79_90) or (k141_24_155 and k141_24_156 and k141_24_158) or (k141_24_156 and k141_24_157 and k141_24_158) or (k141_79_87 and k141_79_88 and k141_79_89) or (k141_24_155 and k141_24_156 and k141_24_157 and k141_24_158) or (k141_79_87 and k141_79_88 and k141_79_89 and k141_79_90) | -
L-rhamnose transport via proton symport (periplasm) | H+ [periplasm] + L-Rhamnose [periplasm] => H+ [cytosol] + L-Rhamnose [cytosol] | several | - | k141_74_59 | -
Salmochelin S4 transport via ABC system periplasm | ATP [cytosol] + H2O [cytosol] + Salmochelin-S4 [cytosol] => ADP [cytosol] + H+ [cytosol] + Phosphate [cytosol] + Salmochelin-S4 [periplasm] | several | - | k141_121_51 or k141_99_20 | -
Shikimate transport in via proton symport (periplasm) | H+ [periplasm] + Shikimate [periplasm] => H+ [cytosol] + Shikimate [cytosol] | several | - | k141_32_69 or k141_91_137 | -
Sulfite transport via ABC system (periplasm) | ATP [cytosol] + H2O [cytosol] + Sulfite [periplasm] => ADP [cytosol] + H+ [cytosol] + Phosphate [cytosol] + Sulfite [cytosol] | several | - | k141_122_18 and k141_122_19 and k141_122_20 and k141_74_69 | -
Sulfate transport via sodium symport | Sodium [periplasm] + Sulfate [periplasm] => Sodium [cytosol] + Sulfate [cytosol] | several | - | k141_45_92 | -
Sulfoacetate transport via ABC system (periplasm) | ATP [cytosol] + H2O [cytosol] + Sulfoacetate [periplasm] => ADP [cytosol] + H+ [cytosol] + Phosphate [cytosol] + Sulfoacetate [cytosol] | several | - | k141_25_92 or k141_2_6 or (k141_25_92 and k141_25_95) or (k141_25_94 and k141_2_6) or (k141_25_92 and k141_25_94 and k141_25_95) or (k141_2_5 and k141_2_6 and k141_2_7) | -
D-tartrate transport via proton symport (3 H) (periplasm) | 3 H+ [periplasm] + D-tartrate [periplasm] => 3 H+ [cytosol] + D-tartrate [cytosol] | several | - | k141_107_18 | -
Taurine transport via ABC system (periplasm) | ATP [cytosol] + H2O [cytosol] + Taurine [periplasm] => ADP [cytosol] + H+ [cytosol] + Phosphate [cytosol] + Taurine [cytosol] | several | 3.6.3.36 | k141_2_6 or (k141_25_94 and k141_2_6) or (k141_25_92 and k141_25_94 and k141_25_95) or (k141_2_5 and k141_2_6 and k141_2_7) | -
Thiocyanate transport via diffusion  periplasm to periplasm | Thiocyanate [periplasm] <=> Thiocyanate [cytosol] | several | - | none (spontaneous) | -
Thymidine transport in via proton symport (periplasm) | H+ [periplasm] + Thymidine [periplasm] => H+ [cytosol] + Thymidine [cytosol] | several | - | k141_146_4 or k141_45_6 | -
Thiamine transport via ABC system (periplasm) | ATP [cytosol] + H2O [cytosol] + Thiamin [periplasm] => ADP [cytosol] + H+ [cytosol] + Phosphate [cytosol] + Thiamin [cytosol] | several | - | k141_51_70 and k141_51_71 and k141_51_72 | -
Thymine transport out via proton antiport  periplasm | H+ [periplasm] + Thymine [periplasm] => H+ [cytosol] + Thymine [cytosol] | several | - | k141_90_12 | -
Trinitrotoluene transport via diffusion  periplasm to cytosol  irreversible | 2 4 6 Trinitrotoluene [periplasm] => 2 4 6 Trinitrotoluene [cytosol] | several | - | - | -
Tetracycline transport | H+ [periplasm] + Tetracycline [periplasm] => H+ [cytosol] + Tetracycline [cytosol] | several | - | - | -
Uric acid transporter | H+ [periplasm] + Urate [periplasm] => H+ [cytosol] + Urate [cytosol] | several | - | k141_64_51 | -
Uracil transport in via proton symport (periplasm) | H+ [periplasm] + Uracil [periplasm] => H+ [cytosol] + Uracil [cytosol] | several | - | k141_122_86 or k141_124_19 or k141_25_39 or k141_64_51 | -
Urea transport via facilitate diffusion (periplasm) | Urea [periplasm] <=> Urea [cytosol] | several | - | k141_74_79 | -
Uridine transport in via proton symport (periplasm) | H+ [periplasm] + Uridine [periplasm] => H+ [cytosol] + Uridine [cytosol] | several | - | k141_146_4 or k141_45_6 | -
Xanthine transport in via proton symport (periplasm) | H+ [periplasm] + Xanthine [periplasm] => H+ [cytosol] + Xanthine [cytosol] | several | - | k141_122_86 or k141_124_19 or k141_64_46 or k141_64_51 | -
Xanthosine transport via proton symport (periplasm) | H+ [periplasm] + Xanthosine [periplasm] => H+ [cytosol] + Xanthosine [cytosol] | several | - | k141_122_2 | -
L-xylulose transport in via proton symport (periplasm) | H+ [periplasm] + L-Xylulose [periplasm] => H+ [cytosol] + L-Xylulose [cytosol] | several | - | k141_123_16 and k141_123_17 and k141_123_18 | -
D-xylose transport via ABC system (periplasm) | ATP [cytosol] + H2O [cytosol] + D-Xylose [periplasm] => ADP [cytosol] + H+ [cytosol] + Phosphate [cytosol] + D-Xylose [cytosol] | several | - | k141_123_28 and k141_123_29 and k141_123_30 | -
D-xylose transport in via proton symport (periplasm) | H+ [periplasm] + D-Xylose [periplasm] => H+ [cytosol] + D-Xylose [cytosol] | several | - | k141_107_107 or k141_124_16 | -
4-hydroxybenzoate transport out via antiporter | 4-Hydroxybenzoate [cytosol] + H+ [periplasm] => 4-Hydroxybenzoate [periplasm] + H+ [cytosol] | several | - | k141_33_261 and k141_33_262 | -
UHBZ1t LPAREN pp RPAREN | 4-Hydroxybenzoate [periplasm] + H+ [periplasm] => 4-Hydroxybenzoate [cytosol] + H+ [cytosol] | several | - | k141_109_90 | -
Autoinducer-2 ABC transporter | ATP [cytosol] + H2O [cytosol] + (2R,4S)-2-methyl-2,3,3,4-tetrahydroxytetrahydrofuran [periplasm] => ADP [cytosol] + H+ [cytosol] + (2R,4S)-2-methyl-2,3,3,4-tetrahydroxytetrahydrofuran [cytosol] + Phosphate [cytosol] | several | - | k141_91_170 and k141_91_171 and k141_91_172 and k141_91_173 | -
Quorum signal AI-2 exporter | (2R,4S)-2-methyl-2,3,3,4-tetrahydroxytetrahydrofuran [cytosol] => (2R,4S)-2-methyl-2,3,3,4-tetrahydroxytetrahydrofuran [periplasm] | several | - | k141_91_115 | -
L-alanine transport via ABC system (periplasm) | L-Alanine [periplasm] + ATP [cytosol] + H2O [cytosol] => ADP [cytosol] + L-Alanine [cytosol] + H+ [cytosol] + Phosphate [cytosol] | several | - | (k141_2_43 and k141_53_27 and k141_53_28 and k141_53_29) or (k141_53_23 and k141_53_26 and k141_53_27 and k141_53_28 and k141_53_29) or (k141_53_25 and k141_53_26 and k141_53_27 and k141_53_28 and k141_53_29) | -
L-alanine export via facilited diffusion | L-Alanine [cytosol] => L-Alanine [periplasm] | several | - | k141_153_16 | -
L-alanine transport in via proton symport (periplasm) | L-Alanine [periplasm] + H+ [periplasm] => L-Alanine [cytosol] + H+ [cytosol] | several | - | k141_107_10 or k141_24_176 or k141_94_31 | -
L-alanine transport in via sodium symport (periplasm) | L-Alanine [periplasm] + Sodium [periplasm] => L-Alanine [cytosol] + Sodium [cytosol] | several | - | k141_51_129 | -
L-arabinose transport via ABC system (periplasm) | L-Arabinose [periplasm] + ATP [cytosol] + H2O [cytosol] => ADP [cytosol] + L-Arabinose [cytosol] + H+ [cytosol] + Phosphate [cytosol] | several | 3.6.3.17 | k141_149_1 and k141_149_2 and k141_32_1 | -
L-arabinose transport via proton antiport (periplasm) | L-Arabinose [cytosol] + H+ [periplasm] => L-Arabinose [periplasm] + H+ [cytosol] | several | - | k141_91_158 | -
L-arabinose transport via proton symport (periplasm) | L-Arabinose [periplasm] + H+ [periplasm] => L-Arabinose [cytosol] + H+ [cytosol] | several | - | k141_153_181 | -
Lysine/Cadaverine antiporter (periplasm) | 1,5-Diaminopentane [cytosol] + H+ [periplasm] + L-Lysine [periplasm] => 1,5-Diaminopentane [periplasm] + H+ [cytosol] + L-Lysine [cytosol] | several | - | k141_107_8 | -
L-lysine transport out via proton antiport (cytoplasm to periplasm) | H+ [periplasm] + L-Lysine [cytosol] => H+ [cytosol] + L-Lysine [periplasm] | several | - | k141_64_84 or k141_99_57 | -
L-lysine transport via ABC system (periplasm) | ATP [cytosol] + H2O [cytosol] + L-Lysine [periplasm] => ADP [cytosol] + H+ [cytosol] + L-Lysine [cytosol] + Phosphate [cytosol] | several | 3.6.3.21 | (k141_32_15 and k141_45_78) or (k141_45_76 and k141_45_77 and k141_45_78) or (k141_33_290 and k141_45_74 and k141_45_76 and k141_99_71) or (k141_45_74 and k141_45_76 and k141_45_77 and k141_45_78) or (k141_45_76 and k141_45_77 and k141_45_78 and k141_99_72) | -
L-lysine transport in via proton symport (periplasm) | H+ [periplasm] + L-Lysine [periplasm] => H+ [cytosol] + L-Lysine [cytosol] | several | - | k141_109_107 | -
Cadmium (Cd+2) transport out via proton antiport (periplasm) | Cadmium [cytosol] + H+ [periplasm] + Potassium [periplasm] => Cadmium [periplasm] + H+ [cytosol] + Potassium [cytosol] | several | - | k141_137_17 or k141_28_3 or (k141_137_17 and k141_74_66) | -
Ammonium transport out via K+ antiport (periplasm) | Potassium [cytosol] + Ammonium [periplasm] => Potassium [periplasm] + Ammonium [cytosol] | several | - | k141_121_48 | -
Cobalt transport out via proton antiporter (periplasm) | Co2+ [cytosol] + H+ [periplasm] + Potassium [periplasm] => Co2+ [periplasm] + H+ [cytosol] + Potassium [cytosol] | several | - | k141_137_17 or k141_28_3 or (k141_137_17 and k141_74_66) | -
Iron(II) transport out via antiport (periplasm) | Fe2+ [cytosol] + H+ [periplasm] + Potassium [periplasm] => Fe2+ [periplasm] + H+ [cytosol] + Potassium [cytosol] | several | - | k141_137_17 or (k141_137_17 and k141_74_66) | -
Iron (II) transport via ABC system (GTP) (periplasm) | Fe2+ [periplasm] + GTP [cytosol] + H2O [cytosol] => Fe2+ [cytosol] + GDP [cytosol] + H+ [cytosol] + Phosphate [cytosol] | several | - | k141_53_80 | -
H+/K+ gastric/non-gastric P-ATPase and ABC ATPase (periplasm) | ATP [cytosol] + H2O [cytosol] + Potassium [periplasm] => ADP [cytosol] + H+ [periplasm] + Potassium [cytosol] + Phosphate [cytosol] | several | 3.6.3.10, 3.6.3.12 | k141_137_117 and k141_137_118 and k141_137_119 | -
Nickel transport out via antiport (periplasm) | H+ [periplasm] + Potassium [periplasm] + Nickel [cytosol] => H+ [cytosol] + Potassium [cytosol] + Nickel [periplasm] | several | - | k141_137_17 or k141_28_3 or (k141_137_17 and k141_74_66) | -
Zinc transport out via antiport (periplasm) | H+ [periplasm] + Potassium [periplasm] + Zinc [cytosol] => H+ [cytosol] + Potassium [cytosol] + Zinc [periplasm] | several | - | k141_137_17 or k141_28_3 or (k141_137_17 and k141_74_66) | -
Choline transport via ABC system (periplasm) | ATP [cytosol] + Choline [periplasm] + H2O [cytosol] => ADP [cytosol] + Choline [cytosol] + H+ [cytosol] + Phosphate [cytosol] | several | - | (k141_109_74 and k141_109_75) or (k141_153_23 and k141_153_24) or (k141_109_74 and k141_109_75 and k141_109_76) or (k141_109_74 and k141_109_75 and k141_109_76 and k141_109_77) | -
Choline transport via proton antiport (periplasm) | Choline [cytosol] + H+ [periplasm] => Choline [periplasm] + H+ [cytosol] | several | - | k141_89_14 | -
Choline transport via proton symport (periplasm) | Choline [periplasm] + H+ [periplasm] => Choline [cytosol] + H+ [cytosol] | several | - | k141_149_100 or k141_2_57 | -
Choline  sodium cotransport | Choline [periplasm] + Sodium [periplasm] => Choline [cytosol] + Sodium [cytosol] | several | - | k141_2_57 | -
D-carnitine transport via ABC system (periplasm) | ATP [cytosol] + D-Carnitine [periplasm] + H2O [cytosol] => ADP [cytosol] + D-Carnitine [cytosol] + H+ [cytosol] + Phosphate [cytosol] | several | - | k141_153_23 and k141_153_24 and k141_153_25 | -
L-carnitine/D-carnitine antiporter (periplasm) | D-Carnitine [cytosol] + L-Carnitine [periplasm] => D-Carnitine [periplasm] + L-Carnitine [cytosol] | several | - | k141_51_96 | -
D-carnitine outward transport (H+ antiport) | D-Carnitine [periplasm] + H+ [periplasm] => D-Carnitine [cytosol] + H+ [cytosol] | several | - | k141_107_32 | -
Chromate transport via ABC system (periplasm) | ATP [cytosol] + Chromate [periplasm] + H2O [cytosol] => ADP [cytosol] + Chromate [cytosol] + H+ [cytosol] + Phosphate [cytosol] | several | - | k141_122_18 and k141_122_19 and k141_122_20 and k141_74_69 | -
Chromate transport out via proton antiport (cytoplasm to periplasm) | Chromate [cytosol] + H+ [periplasm] => Chromate [periplasm] + H+ [cytosol] | several | - | - | -
L-cysteine export via ABC system (cytoplasm to periplasm) | ATP [cytosol] + L-Cysteine [cytosol] + H2O [cytosol] => ADP [cytosol] + L-Cysteine [periplasm] + H+ [cytosol] + Phosphate [cytosol] | several | 3.6.3.21 | k141_99_45 and k141_99_46 | -
L-cysteine uptake via ABC system (periplasm) | ATP [cytosol] + L-Cysteine [periplasm] + H2O [cytosol] => ADP [cytosol] + L-Cysteine [cytosol] + H+ [cytosol] + Phosphate [cytosol] | several | 3.6.3.21 | k141_32_14 and k141_32_15 and k141_32_17 | -
L-cysteine export via facilitated transport | L-Cysteine [cytosol] => L-Cysteine [periplasm] | several | - | k141_110_37 or k141_91_147 | -
D-arabinose transport via ABC system (periplasm) | D Arabinose [periplasm] + ATP [cytosol] + H2O [cytosol] => ADP [cytosol] + D Arabinose [cytosol] + H+ [cytosol] + Phosphate [cytosol] | several | - | k141_149_1 and k141_149_2 and k141_32_1 | -
D-arabinose transport via proton antiport (periplasm) | D Arabinose [cytosol] + H+ [periplasm] => D Arabinose [periplasm] + H+ [cytosol] | several | - | k141_91_158 | -
D-arabinose transport via proton symport (periplasm) | D Arabinose [periplasm] + H+ [periplasm] => D Arabinose [cytosol] + H+ [cytosol] | several | - | k141_153_181 | -
Formate transport via proton symport (uptake only, periplasm) | Formate [periplasm] + H+ [periplasm] => Formate [cytosol] + H+ [cytosol] | several | - | k141_122_81 or k141_45_38 or k141_99_30 | -
Formate transport via diffusion (cytoplasm to periplasm) | Formate [cytosol] => Formate [periplasm] | several | - | k141_122_81 or k141_99_30 | -
Oxalate:Formate antiporter (periplasm) | Formate [cytosol] + Oxalate [periplasm] <=> Formate [periplasm] + Oxalate [cytosol] | several | - | k141_123_49 | -
Glycine betaine transport via ABC system (periplasm) | ATP [cytosol] + Glycine betaine [periplasm] + H2O [cytosol] => ADP [cytosol] + Glycine betaine [cytosol] + H+ [cytosol] + Phosphate [cytosol] | several | - | (k141_109_74 and k141_109_75) or (k141_153_23 and k141_153_24) or (k141_109_74 and k141_109_75 and k141_109_76) or (k141_153_23 and k141_153_24 and k141_153_25) or (k141_109_74 and k141_109_75 and k141_109_76 and k141_109_77) | -
Glycine betaine transport via proton antiport (periplasm) | Glycine betaine [cytosol] + H+ [periplasm] => Glycine betaine [periplasm] + H+ [cytosol] | several | - | k141_89_14 | -
Glycine betaine transport via proton symport (periplasm) | Glycine betaine [periplasm] + H+ [periplasm] => Glycine betaine [cytosol] + H+ [cytosol] | several | - | k141_107_32 or k141_149_100 | -
Betaine transport  sodium symport | Glycine betaine [periplasm] + Sodium [periplasm] => Glycine betaine [cytosol] + Sodium [cytosol] | several | - | k141_2_57 | -
Glycine transport in via proton symport (periplasm) | Glycine [periplasm] + H+ [periplasm] => Glycine [cytosol] + H+ [cytosol] | several | - | k141_149_100 or k141_24_176 or k141_94_31 | -
Glycine transport via facillitated diffusion | Glycine [cytosol] <=> Glycine [periplasm] | several | - | k141_74_79 | -
Glycine transport in via sodium symport (periplasm) | Glycine [periplasm] + Sodium [periplasm] => Glycine [cytosol] + Sodium [cytosol] | several | - | k141_51_129 | -
Guanosine transport in via proton symport (periplasm) | Guanosine [periplasm] + H+ [periplasm] => Guanosine [cytosol] + H+ [cytosol] | several | - | k141_146_4 | -
Guanosine transport out via proton antiport (periplasm) | Guanosine [cytosol] + H+ [periplasm] => Guanosine [periplasm] + H+ [cytosol] | several | - | k141_79_2 | -
Glutathione export via ABC system (cytoplasm to periplasm) | ATP [cytosol] + Reduced glutathione [cytosol] + H2O [cytosol] => ADP [cytosol] + Reduced glutathione [periplasm] + H+ [cytosol] + Phosphate [cytosol] | several | - | k141_121_50 or (k141_99_45 and k141_99_46) | -
Reduced glutathione via ABC system (periplasm) | ATP [cytosol] + Reduced glutathione [periplasm] + H2O [cytosol] => ADP [cytosol] + Reduced glutathione [cytosol] + H+ [cytosol] + Phosphate [cytosol] | several | - | k141_99_146 and k141_99_147 and k141_99_148 and k141_99_149 | -
L-isoleucine transport via ABC system (periplasm) | ATP [cytosol] + H2O [cytosol] + L-Isoleucine [periplasm] => ADP [cytosol] + H+ [cytosol] + L-Isoleucine [cytosol] + Phosphate [cytosol] | several | - | (k141_33_287 and k141_33_288 and k141_33_289 and k141_33_290) or (k141_53_23 and k141_53_27 and k141_53_28 and k141_53_29) or (k141_53_23 and k141_53_26 and k141_53_27 and k141_53_28 and k141_53_29) or (k141_53_25 and k141_53_26 and k141_53_27 and k141_53_28 and k141_53_29) | -
L-isoleucine transport out via proton antiport (periplasm) | H+ [periplasm] + L-Isoleucine [cytosol] => H+ [cytosol] + L-Isoleucine [periplasm] | several | - | k141_24_240 | -
L-isoleucine reversible transport via proton symport (periplasm) | H+ [periplasm] + L-Isoleucine [periplasm] => H+ [cytosol] + L-Isoleucine [cytosol] | several | - | k141_121_103 | -
Inosine transport in via proton symport (periplasm) | H+ [periplasm] + Inosine [periplasm] => H+ [cytosol] + Inosine [cytosol] | several | - | k141_122_2 or k141_146_4 or k141_45_6 | -
Inosine transport out via proton antiport (perisplasm) | H+ [periplasm] + Inosine [cytosol] => H+ [cytosol] + Inosine [periplasm] | several | - | k141_79_2 | -
Lactose transport via proton aniport (periplasm) | H+ [periplasm] + Lactose [cytosol] => H+ [cytosol] + Lactose [periplasm] | several | - | k141_109_121 or k141_91_158 | -
Lactose transport via proton symport (periplasm) | H+ [periplasm] + Lactose [periplasm] => H+ [cytosol] + Lactose [cytosol] | several | - | k141_2_25 | -
L-leucine transport via ABC system (periplasm) | ATP [cytosol] + H2O [cytosol] + L-Leucine [periplasm] => ADP [cytosol] + H+ [cytosol] + L-Leucine [cytosol] + Phosphate [cytosol] | several | - | (k141_2_43 and k141_53_27 and k141_53_28 and k141_53_29) or (k141_33_287 and k141_33_288 and k141_33_289 and k141_33_290) or (k141_53_23 and k141_53_27 and k141_53_28 and k141_53_29) or (k141_53_26 and k141_53_27 and k141_53_28 and k141_53_29) or (k141_53_23 and k141_53_26 and k141_53_27 and k141_53_28 and k141_53_29) or (k141_53_25 and k141_53_26 and k141_53_27 and k141_53_28 and k141_53_29) | -
L-leucine transport out via proton antiport (periplasm) | H+ [periplasm] + L-Leucine [cytosol] => H+ [cytosol] + L-Leucine [periplasm] | several | - | k141_149_103 or k141_24_240 | -
L-leucine reversible transport via proton symport (periplasm) | H+ [periplasm] + L-Leucine [periplasm] => H+ [cytosol] + L-Leucine [cytosol] | several | - | k141_121_103 | -
Melibiose transport in via symport (periplasm) | H+ [periplasm] + Melibiose [periplasm] => H+ [cytosol] + Melibiose [cytosol] | several | - | k141_107_21 or k141_107_22 or k141_2_25 or k141_74_23 | -
Melibiose transport in via antiport (periplasm) | H+ [periplasm] + Melibiose [cytosol] => H+ [cytosol] + Melibiose [periplasm] | several | - | k141_91_158 | -
L-methionine transport via ABC system (periplasm) | ATP [cytosol] + H2O [cytosol] + L-Methionine [periplasm] => ADP [cytosol] + H+ [cytosol] + L-Methionine [cytosol] + Phosphate [cytosol] | several | - | (k141_114_59 and k141_114_60) or (k141_114_58 and k141_114_59 and k141_114_60) or (k141_33_287 and k141_33_288 and k141_33_289 and k141_33_290) | -
L-methionine tranport out via proton antiport (periplasm) | H+ [periplasm] + L-Methionine [cytosol] => H+ [cytosol] + L-Methionine [periplasm] | several | - | k141_149_103 or k141_24_240 | -
Manganese transport in via permease (no H+) | Manganese [cytosol] => Manganese [periplasm] | several | - | k141_149_79 | -
Manganese (Mn+2) transport in via proton symport (periplasm) | H+ [periplasm] + Manganese [periplasm] => H+ [cytosol] + Manganese [cytosol] | several | - | k141_45_7 or (k141_57_5 and k141_57_6 and k141_57_7) | -
Protoheme transport via ABC system  periplasm to cytosol | ATP [cytosol] + H2O [cytosol] + Protoheme [periplasm] => ADP [cytosol] + H+ [cytosol] + Protoheme [cytosol] + Phosphate [cytosol] | several | - | k141_155_13 and k141_155_14 and k141_155_18 | -
Protoheme transport via ABC system (periplasm) | ATP [cytosol] + H2O [cytosol] + Protoheme [cytosol] => ADP [cytosol] + H+ [cytosol] + Protoheme [periplasm] + Phosphate [cytosol] | several | 3.6.3.41 | (k141_109_148 and k141_109_149 and k141_109_150) or (k141_109_146 and k141_109_147 and k141_109_148 and k141_109_149 and k141_109_150) | -
L-phenylalanine reversible transport via proton symport (periplasm) | H+ [periplasm] + L-Phenylalanine [periplasm] => H+ [cytosol] + L-Phenylalanine [cytosol] | several | - | k141_137_18 or k141_19_18 or k141_51_29 or k141_53_10 | -
L-phenylalanine transport out (periplasm) | L-Phenylalanine [cytosol] => L-Phenylalanine [periplasm] | several | - | k141_19_18 | -
L-serine reversible transport via proton symport (periplasm) | H+ [periplasm] + L-Serine [periplasm] => H+ [cytosol] + L-Serine [cytosol] | several | - | k141_153_138 or k141_33_148 | -
L-serine export via facilitated transport | L-Serine [cytosol] => L-Serine [periplasm] | several | - | k141_91_147 | -
L-serine via sodium symport (periplasm) | Sodium [periplasm] + L-Serine [periplasm] => Sodium [cytosol] + L-Serine [cytosol] | several | - | k141_33_119 | -
Spermidine transport via ABC system (periplasm) | ATP [cytosol] + H2O [cytosol] + Spermidine [periplasm] => ADP [cytosol] + H+ [cytosol] + Phosphate [cytosol] + Spermidine [cytosol] | several | 3.6.3.31 | (k141_138_32 and k141_138_33) or (k141_99_76 and k141_99_77) or (k141_138_32 and k141_138_33 and k141_138_35) or (k141_138_32 and k141_138_33 and k141_138_34 and k141_138_35) or (k141_13_26 and k141_13_27 and k141_13_28 and k141_13_29) | -
Spermidine transport out via proton antiport (periplasm) | H+ [periplasm] + Spermidine [cytosol] => H+ [cytosol] + Spermidine [periplasm] | several | - | k141_91_116 and k141_91_117 | -
L-threonine transport via ABC system (periplasm) | ATP [cytosol] + H2O [cytosol] + L-Threonine [periplasm] => ADP [cytosol] + H+ [cytosol] + Phosphate [cytosol] + L-Threonine [cytosol] | several | - | (k141_53_23 and k141_53_26 and k141_53_27 and k141_53_28 and k141_53_29) or (k141_53_25 and k141_53_26 and k141_53_27 and k141_53_28 and k141_53_29) | -
L-threonine efflux transport via proton antiport (periplasm) | H+ [periplasm] + L-Threonine [cytosol] => H+ [cytosol] + L-Threonine [periplasm] | several | - | k141_94_56 or k141_99_168 | -
L-threonine reversible transport via proton symport (periplasm) | H+ [periplasm] + L-Threonine [periplasm] => H+ [cytosol] + L-Threonine [cytosol] | several | - | k141_33_148 | -
L-threonine  via sodium symport (periplasm) | Sodium [periplasm] + L-Threonine [periplasm] => Sodium [cytosol] + L-Threonine [cytosol] | several | - | k141_33_119 | -
L-tryptophan reversible transport via proton symport (periplasm) | H+ [periplasm] + L-Tryptophan [periplasm] => H+ [cytosol] + L-Tryptophan [cytosol] | several | - | k141_19_18 or k141_33_190 or k141_51_29 or k141_53_10 or k141_79_52 | -
L-tryptophan transport out (periplasm) | L-Tryptophan [cytosol] => L-Tryptophan [periplasm] | several | - | k141_19_18 | -
L-tyrosine reversible transport via proton symport (periplasm) | H+ [periplasm] + L-Tyrosine [periplasm] => H+ [cytosol] + L-Tyrosine [cytosol] | several | - | k141_137_18 or k141_19_18 or k141_32_7 or k141_51_29 or k141_53_10 | -
L-tyrosine transport out (periplasm) | L-Tyrosine [cytosol] => L-Tyrosine [periplasm] | several | - | k141_19_18 | -
L-valine transport via ABC system (periplasm) | ATP [cytosol] + H2O [cytosol] + L-Valine [periplasm] => ADP [cytosol] + H+ [cytosol] + Phosphate [cytosol] + L-Valine [cytosol] | several | - | (k141_33_287 and k141_33_288 and k141_33_289 and k141_33_290) or (k141_53_23 and k141_53_27 and k141_53_28 and k141_53_29) or (k141_53_23 and k141_53_26 and k141_53_27 and k141_53_28 and k141_53_29) or (k141_53_25 and k141_53_26 and k141_53_27 and k141_53_28 and k141_53_29) | -
L-valine transport out via proton antiport (periplasm) | H+ [periplasm] + L-Valine [cytosol] => H+ [cytosol] + L-Valine [periplasm] | several | - | k141_24_240 or (k141_153_27 and k141_153_28) | -
L-valine reversible transport via proton symport (periplasm) | H+ [periplasm] + L-Valine [periplasm] => H+ [cytosol] + L-Valine [cytosol] | several | - | k141_121_103 or (k141_153_27 and k141_153_28) | -

Subsystem: Transport, Inner Membrane